Heme synthesis in Escherichia coli P0298942 7
Subsystem of AGORA2 Escherichia coli P0298942 7, a genome-scale metabolic model of Escherichia coli P0298942 7, version 2.01. It holds 9 reactions and 8 genes.

1. Ferrochelatase, Cytosol
   Fe2+ + Protoporphyrin -> 2 proton + Protoheme  (cytosol)
   Genes: ECP02989427_RS02395
   MetaNetX MNXR70157

2. Heme O synthase, EC 2.5.1.-
   Farnesyl diphosphate + Water + Protoheme -> Heme O + Diphosphate  (cytosol)
   Genes: ECP02989427_RS02155
   MetaNetX MNXR83103

3. glutamate-1-semialdehyde aminotransferase, EC 5.4.3.8
   L-Glutamate 1-semialdehyde <-> 5-Amino-4-oxopentanoate  (cytosol)
   Genes: ECP02989427_RS00725
   MetaNetX MNXR2422

4. Porphobilinogen Synthase, EC 4.2.1.24
   2 5-Amino-4-oxopentanoate -> 2 Water + proton + Porphobilinogen  (cytosol)
   Genes: ECP02989427_RS01790
   Rhea 24067; KEGG R00036; MetaNetX MNXR103095

5. Hydroxymethylbilane Synthase, EC 2.5.1.61, 4.3.1.8
   Water + 4 Porphobilinogen -> Hydroxymethylbilane + 4 Ammonium  (cytosol)
   Genes: ECP02989427_RS20420
   Rhea 13188; KEGG R00084; MetaNetX MNXR100658

6. Uroporphyrinogen-Iii Synthase, EC 4.2.1.75
   Hydroxymethylbilane -> Water + Uroporphyrinogen III  (cytosol)
   Genes: ECP02989427_RS20415
   KEGG R03165; MetaNetX MNXR105139

7. Uroporphyrinogen Decarboxylase (Uroporphyrinogen Iii), EC 4.1.1.37
   4 proton + Uroporphyrinogen III -> 4 Carbon dioxide + Coproporphyrinogen III  (cytosol)
   Genes: ECP02989427_RS21365
   KEGG R03197; MetaNetX MNXR105140

8. Coproporphyrinogen Oxidase (O2 Required), EC 1.3.3.3
   Coproporphyrinogen III + 2 proton + O2 -> 2 Carbon dioxide + 2 Water + Protoporphyrinogen IX  (cytosol)
   Genes: ECP02989427_RS12750
   Rhea 18260; KEGG R03220; MetaNetX MNXR96880

9. uroporphyrinogen decarboxylase (uroporphyrinogen I), EC 4.1.1.37
   UroporphyrinogenI + 4 proton -> 4 Carbon dioxide + Coproporphyrinogen I  (cytosol)
   Genes: ECP02989427_RS21365
   MetaNetX MNXR5289